Nostoc-punctiforme (paromita98/RECONSTRUCTION-OF-GENOME-SCALE-METABOLIC-MODEL): di-trans,poly-cis-undecaprenyl phosphate biosynthesis
Organism: Nostoc punctiforme
9 reactions and 2 genes.

- 7 Isopentenyldiphosphate + trans,trans,cis-Geranylgeranyl diphosphate → 7 PPi + 7 H+ + Bactoprenyl diphosphate in the cytosol. (2E,6E)-farnesyl-diphosphate:isopentenyl-diphosphate cistransferase (adding 8 isopentenyl units) (EC 2.5.1.31), encoded by NC_010628_1_2393555_2392857 or NC_010628_1_7399507_7400208.
- H2O + Bactoprenyl diphosphate → Phosphate + 2 H+ + Undecaprenylphosphate in the cytosol. Undecaprenyl-diphosphate phosphohydrolase (EC 3.6.1.27), no gene assigned.
- H+ + Isopentenyldiphosphate + trans,trans,cis-Geranylgeranyl diphosphate → PPi + ditrans,dicis-Pentaprenyl diphosphate in the cytosol. trans,trans,cis-geranylgeranyl-diphosphate:isopentenyl-diphosphate (EC 2.5.1.31), encoded by NC_010628_1_2393555_2392857 or NC_010628_1_7399507_7400208.
- Isopentenyldiphosphate + ditrans,dicis-Pentaprenyl diphosphate → PPi + H+ + ditrans,tricis-Hexaprenyl diphosphate in the cytosol. ditrans,dicis-pentaprenyl-diphosphate:isopentenyl-diphosphate (EC 2.5.1.31), encoded by NC_010628_1_2393555_2392857 or NC_010628_1_7399507_7400208.
- Isopentenyldiphosphate + ditrans,tricis-Hexaprenyl diphosphate → PPi + H+ + ditrans,tetracis-Heptaprenyl diphosphate in the cytosol. ditrans,tricis-hexaprenyl-diphosphate:isopentenyl-diphosphate (EC 2.5.1.31), encoded by NC_010628_1_2393555_2392857 or NC_010628_1_7399507_7400208.
- Isopentenyldiphosphate + ditrans,tetracis-Heptaprenyl diphosphate → PPi + H+ + ditrans,pentacis-Octaprenyl diphosphate in the cytosol. ditrans,tetracis-heptaprenyl-diphosphate:isopentenyl-diphosphate (EC 2.5.1.31), encoded by NC_010628_1_2393555_2392857 or NC_010628_1_7399507_7400208.
- Isopentenyldiphosphate + ditrans,pentacis-Octaprenyl diphosphate → PPi + H+ + ditrans,hexacis-Nonaprenyl diphosphate in the cytosol. ditrans,pentacis-octaprenyl-diphosphate:isopentenyl-diphosphate (EC 2.5.1.31), encoded by NC_010628_1_2393555_2392857 or NC_010628_1_7399507_7400208.
- Isopentenyldiphosphate + ditrans,hexacis-Nonaprenyl diphosphate → PPi + 3 H+ + all trans Decaprenyl diphosphate in the cytosol. ditrans,hexacis-nonaprenyl-diphosphate:isopentenyl-diphosphate (EC 2.5.1.31), encoded by NC_010628_1_2393555_2392857 or NC_010628_1_7399507_7400208.
- Isopentenyldiphosphate + all trans Decaprenyl diphosphate → PPi + H+ + Bactoprenyl diphosphate in the cytosol. Di-trans-poly-cis-decaprenylcistransferase (EC 2.5.1.31), encoded by NC_010628_1_2393555_2392857 or NC_010628_1_7399507_7400208.